Transport, extracellular in Megasphaera elsdenii 14 14
Subsystem of EMBL GEMs Megasphaera elsdenii 14 14, a genome-scale metabolic model of Megasphaera elsdenii 14 14. It holds 34 reactions and 22 genes.
The model file names no subsystems; reactions are grouped by the subsystem or pathway that their identifiers have in BiGG, VMH, KEGG or MetaCyc, so a group may be only a fragment of its pathway.

reaction | equation | compartment | EC | gene rule | PMID
Acetoacetate transport via proton symport | Acetoacetate [extracellular space] + H+ [extracellular space] <-> Acetoacetate [cytosol] + H+ [cytosol] | several | - | - | -
Acetaldehyde reversible transport | Acetaldehyde [extracellular space] <-> Acetaldehyde [cytosol] | several | - | none (spontaneous) | -
L alanine reversible transport via proton symport | L-Alanine [extracellular space] + H+ [extracellular space] <-> L-Alanine [cytosol] + H+ [cytosol] | several | - | WP_054335785.1 or WP_054335977.1 or WP_054336340.1 | -
Alanine-Sodium symporter | L-Alanine [extracellular space] + Sodium [extracellular space] -> L-Alanine [cytosol] + Sodium [cytosol] | several | - | WP_054335833.1 or WP_054336340.1 | -
L arganine reversible transport via proton symport | L-Arginine [extracellular space] + H+ [extracellular space] -> L-Arginine [cytosol] + H+ [cytosol] | several | - | WP_054336127.1 | -
Butyrate transport via proton symport, reversible | Butyrate (n-C4:0) [extracellular space] + H+ [extracellular space] <-> Butyrate (n-C4:0) [cytosol] + H+ [cytosol] | several | - | - | -
CO2 transporter via diffusion | CO2 [extracellular space] <-> CO2 [cytosol] | several | - | none (spontaneous) | -
D lactate transport via proton symport | H+ [extracellular space] + D-Lactate [extracellular space] <-> H+ [cytosol] + D-Lactate [cytosol] | several | - | WP_022497570.1 | -
Ethanolamine transport via diffusion  extracellular | Ethanolamine [extracellular space] <-> Ethanolamine [cytosol] | several | - | - | -
D-glucose transport in via proton symport | D-Glucose [extracellular space] + H+ [extracellular space] -> D-Glucose [cytosol] + H+ [cytosol] | several | - | WP_054336724.1 | -
Glyceraldehyde facilitated diffusion | D-Glyceraldehyde [extracellular space] <-> D-Glyceraldehyde [cytosol] | several | - | WP_036203166.1 | -
Glycerol transport via channel | Glycerol [cytosol] <-> Glycerol [extracellular space] | several | - | WP_036203166.1 | -
Glycine reversible transport via proton symport | Glycine [extracellular space] + H+ [extracellular space] <-> Glycine [cytosol] + H+ [cytosol] | several | - | WP_054335977.1 or WP_054336340.1 or WP_054336925.1 | -
Guanine reversible transport via proton symport | Guanine [extracellular space] + H+ [extracellular space] -> Guanine [cytosol] + H+ [cytosol] | several | - | WP_022497012.1 | -
H2O transport via diffusion | H2O [extracellular space] <-> H2O [cytosol] | several | - | none (spontaneous) | -
H2St | Hydrogen sulfide [extracellular space] <-> Hydrogen sulfide [cytosol] | several | - | none (spontaneous) | -
Hypoxanthine reversible transport via proton symport | H+ [extracellular space] + Hypoxanthine [extracellular space] -> H+ [cytosol] + Hypoxanthine [cytosol] | several | - | WP_022497012.1 | -
Potassium reversible transport  via proton symport | H+ [extracellular space] + Potassium [extracellular space] -> H+ [cytosol] + Potassium [cytosol] | several | - | WP_022497225.1 or WP_054336782.1 | -
Lactose transport via proton symport | H+ [extracellular space] + Lactose [extracellular space] <-> H+ [cytosol] + Lactose [cytosol] | several | - | - | -
L lysine reversible transport via proton symport | H+ [extracellular space] + L-Lysine [extracellular space] -> H+ [cytosol] + L-Lysine [cytosol] | several | - | WP_054336756.1 | -
Ammonia reversible transport | Ammonium [extracellular space] <-> Ammonium [cytosol] | several | - | WP_054335927.1 or WP_071884160.1 (can also be spontaneous) | -
O2 transport  diffusion | O2 [extracellular space] <-> O2 [cytosol] | several | - | none (spontaneous) | -
Phosphate reversible transport via symport | H+ [extracellular space] + Phosphate [extracellular space] <-> H+ [cytosol] + Phosphate [cytosol] | several | - | WP_014015839.1 or WP_054336093.1 | -
L proline reversible transport via proton symport | H+ [extracellular space] + L-Proline [extracellular space] <-> H+ [cytosol] + L-Proline [cytosol] | several | - | WP_054335890.1 or WP_071821850.1 | -
Na+/Proline-L symporter | Sodium [extracellular space] + L-Proline [extracellular space] -> Sodium [cytosol] + L-Proline [cytosol] | several | - | WP_071821850.1 | -
Putrescine/ornithine antiporter | Ornithine [cytosol] + Putrescine [extracellular space] <-> Putrescine [cytosol] + Ornithine [extracellular space] | several | - | WP_022498336.1 | -
Putrescine transport in via proton symport, reversible | H+ [extracellular space] + Putrescine [extracellular space] -> H+ [cytosol] + Putrescine [cytosol] | several | - | WP_022498336.1 | -
Pyridoxine transport via diffusion | Pyridoxine [extracellular space] <-> Pyridoxine [cytosol] | several | - | - | -
L-serine via sodium symport | Sodium [extracellular space] + L-Serine [extracellular space] -> Sodium [cytosol] + L-Serine [cytosol] | several | - | WP_054335783.1 | -
Spermidine transport out via proton antiport | Spermidine [cytosol] + H+ [extracellular space] -> H+ [cytosol] + Spermidine [extracellular space] | several | - | - | -
Succinate transport via proton symport | H+ [extracellular space] + Succinate [extracellular space] <-> H+ [cytosol] + Succinate [cytosol] | several | - | WP_054336033.1 | -
Thiamine transport in via proton symport | H+ [extracellular space] + Thiamin [extracellular space] -> H+ [cytosol] + Thiamin [cytosol] | several | - | - | -
L-threonine  via sodium symport | Sodium [extracellular space] + L-Threonine [extracellular space] -> Sodium [cytosol] + L-Threonine [cytosol] | several | - | WP_054335783.1 | -
Urea transport via facilitate diffusion | Urea [extracellular space] <-> Urea [cytosol] | several | - | WP_036203166.1 | -